# Cardiolipin Biosynthesis CL(14:0/22:6(4Z,7Z,10Z,13Z,16Z,19Z)/20:3(11Z,14Z,17Z)/20:2(11Z,14Z)) (SMP0661969)

Organism: Rattus norvegicus
Category: Metabolite Pathway / Metabolic

## Description
Cardiolipin (CL) is an important component of the inner mitochondrial membrane where it constitutes about 20% of the total lipid composition. It is essential for the optimal function of numerous enzymes that are involved in mitochondrial energy metabolism (Wikipedia). Cardiolipin biosynthesis occurs mainly in the mitochondria, but there also exists an alternative synthesis route for CDP-diacylglycerol that takes place in the endoplasmic reticulum. This second route may supplement this pathway. All membrane-localized enzymes are coloured dark green in the image. First, dihydroxyacetone phosphate (or glycerone phosphate) from glycolysis is used by the cytosolic enzyme glycerol-3-phosphate dehydrogenase [NAD(+)] to synthesize sn-glycerol 3-phosphate. Second, the mitochondrial outer membrane enzyme glycerol-3-phosphate acyltransferase esterifies an acyl-group to the sn-1 position of sn-glycerol 3-phosphate to form 1-acyl-sn-glycerol 3-phosphate (lysophosphatidic acid or LPA). Third, the enzyme 1-acyl-sn-glycerol-3-phosphate acyltransferase converts LPA into phosphatidic acid (PA or 1,2-diacyl-sn-glycerol 3-phosphate) by esterifying an acyl-group to the sn-2 position of the glycerol backbone. PA is then transferred to the inner mitochondrial membrane to continue cardiolipin synthesis. Fourth, magnesium-dependent phosphatidate cytidylyltransferase catalyzes the conversion of PA into CDP-diacylglycerol. Fifth, CDP-diacylglycerol--glycerol-3-phosphate 3-phosphatidyltransferase synthesizes phosphatidylglycerophosphate (PGP). Sixth, phosphatidylglycerophosphatase and protein-tyrosine phosphatase dephosphorylates PGP to form phosphatidylglycerol (PG). Last, cardiolipin synthase catalyzes the synthesis of cardiolipin by transferring a phosphatidyl group from a second CDP-diacylglycerol to PG. It requires a divalent metal cation cofactor.

## References
PMID 15057822, PMID 22673903, PMID 15489334, PMID 15632090